KBase model GCF_000011985.1, a genome-scale metabolic model of Lactobacillus acidophilus NCFM: subsystems with one or two reactions
The model file names no subsystems; reactions are grouped by the subsystem or pathway that their identifiers have in BiGG, VMH, KEGG or MetaCyc, so a group may be only a fragment of its pathway.

S-adenosyl-L-methionine cycle I
1. S-ribosylhomocysteine lyase (rxn05958_c0), EC 4.4.1.21
   S-Ribosylhomocysteine => Homocysteine + 4-5-dihydroxy-2-3-pentanedione  (cytosol)
   Genes: LBA1081 and LBA1091

Methane metabolism
1. ATP:D-fructose-6-phosphate 1-phosphotransferase (rxn00545_c0), EC 2.7.1.11
   ATP + D-fructose-6-phosphate <=> ADP + H+ + D-fructose-1,6-bisphosphate  (cytosol)
   Genes: LBA0956
2. D-fructose-1,6-bisphosphate D-glyceraldehyde-3-phosphate-lyase (glycerone-phosphate-forming) (rxn00786_c0), EC 4.1.2.13
   D-fructose-1,6-bisphosphate <=> Glycerone-phosphate + Glyceraldehyde3-phosphate  (cytosol)
   Genes: LBA1599

(aminomethyl)phosphonate degradation
1. diphosphate phosphohydrolase (rxn00001_c0), EC 3.6.1.1
   H2O + PPi => 2 Phosphate + H+  (cytosol)
   Genes: LBA1125

Methionine Metabolism
1. L-Serine hydro-lyase (adding homocysteine) (rxn00953_c0), EC 4.2.1.22
   L-Serine + Homocysteine <=> H2O + Cystathionine  (cytosol)
   Genes: LBA1087

Cysteine Metabolism
1. O3-acetyl-L-serine:thiosulfate 2-amino-2-carboxyethyltransferase (reducing, L-cysteine-forming) (rxn05733_c0), EC 2.5.1.47, 2.5.1.49
   H2S2O3 + O-Acetyl-L-serine + trdrd => Acetate + H+ + Sulfite + L-Cysteine + trdox  (cytosol)
   Genes: LBA1238 and LBA1088

Taurine and hypotaurine metabolism
1. ATP:acetate phosphotransferase (rxn00225_c0), EC 2.7.2.1, 2.7.2.15
   ATP + Acetate <=> ADP + Acetylphosphate  (cytosol)
   Genes: LBA1873 and LBA0741 and LBA0463 and LBA1493
2. acetyl-CoA:phosphate acetyltransferase (rxn00173_c0), EC 2.3.1.8
   Phosphate + Acetyl-CoA <=> CoA + Acetylphosphate  (cytosol)
   Genes: LBA0704

Transport, Vacuolar
1. H2Ot5 (rxn05319_c0)
   H2O [cytosol] => H2O [extracellular space]

Purine and Pyrimidine Biosynthesis
1. dihydroorotic acid (menaquinone-8) (rxn08336_c0), EC 1.3.3.1
   S-Dihydroorotate + Menaquinone 8 => Orotate + Menaquinol 8  (cytosol)
   Genes: LBA1384

Fructose and mannose metabolism
1. ATP:D-fructose-1-phosphate 6-phosphotransferase (rxn01492_c0), EC 2.7.1.56
   ATP + D-fructose-1-phosphate <=> ADP + H+ + D-fructose-1,6-bisphosphate  (cytosol)
   Genes: LBA1778
2. D-Fructose 1-phosphate D-glyceraldehyde-3-phosphate-lyase (rxn01870_c0), EC 4.1.2.13
   D-fructose-1-phosphate <=> Glycerone-phosphate + D-Glyceraldehyde  (cytosol)
   Genes: LBA1599

Phenylalanine metabolism
1. acetaldehyde:NAD+ oxidoreductase (CoA-acetylating) (rxn00171_c0), EC 1.2.1.10
   NAD + CoA + Acetaldehyde <=> NADH + Acetyl-CoA + H+  (cytosol)
   Genes: LBA0461
2. L-phenylalanine ammonia-lyase (trans-cinnamate-forming) (rxn00495_c0), EC 4.3.1.24, 4.3.1.25, 4.3.1.5
   NH3 + (E)-Cinnamate => L-Phenylalanine  (cytosol)

Fatty Acid Degradation
1. Acetyl-CoA:acetyl-CoA C-acetyltransferase (rxn00178_c0), EC 2.3.1.9
   2 Acetyl-CoA <=> CoA + Acetoacetyl-CoA  (cytosol)
   Genes: LBA0626 or LBA0626
2. Fatty acid oxidation (double bond on even num. carbon), peroxisomal (rxn09468_c0)
   8 NADH + NADP + 9 Acetyl-CoA + 8 H2O2 + 8 H+ => 8 H2O + 8 NAD + NADPH + 8 O2 + 8 CoA + Octadecenoyl-CoA  (cytosol)

poly(ribitol phosphate) wall teichoic acid biosynthesis I (B. subtilis)
1. UDP-N-acetyl-D-mannosamine:N-acetyl-beta-D-glucosaminyldiphosphoundecaprenol beta-1,4-N-acetylmannosaminyltransferase (rxn03852_c0), EC 2.4.1.187
   UDP-N-acetyl-D-mannosamine + Undecaprenyl diphospho N-acetyl-glucosamine <=> UDP + N-Acetyl-beta-D-mannosaminyl-1,4-N-acetyl-D- glucosaminyldiphosphoundecaprenol  (cytosol)
   Genes: LBA0519

glycerol degradation I
1. glycerol transport in/out via diffusion reversible (rxn05581_c0)
   Glycerol [cytosol] <=> Glycerol [extracellular space]
   Genes: LBA1436 and LBA1595

superpathway of phospholipid biosynthesis I (bacteria)
1. acyl-CoA:sn-glycerol-3-phosphate 1-O-acyltransferase (rxn10204_c0), EC 2.3.1.15
   Glycerol-3-phosphate + strcoa => CoA + 1-octadecanoyl-sn-glycerol 3-phosphate  (cytosol)
   Genes: LBA1308 and LBA1121

Peptidoglycan Metabolism
1. Undecaprenyl-diphospho-N-acetylmuramoyl-(N-acetylglucosamine)- (rxn03406_c0), EC 6.3.1.2
   ATP + NH3 + Undecaprenyl-diphospho-N-acetylmuramoyl-(N-acetylglucosamine)-L-alanyl-D-glutamyl-L-lysyl-D-alanyl-D-alanine => ADP + Phosphate + H+ + Undecaprenyl-diphospho-N-acetylmuramoyl-(N-acetylglucosamine)-L-alanyl-D-glutaminyl-L-lysyl-D-alanyl-D-alanine  (cytosol)
   Genes: LBA1501

Synthesis and degradation of ketone bodies
1. acetyl-CoA:acetoacetyl-CoA C-acetyltransferase (thioester-hydrolysing, carboxymethyl-forming) (rxn01454_c0), EC 2.3.3.10, 4.1.3.5
   H2O + Acetyl-CoA + Acetoacetyl-CoA => CoA + H+ + HMG-CoA  (cytosol)
   Genes: LBA0628
2. succinyl-CoA:acetoacetate CoA-transferase (rxn00290_c0), EC 2.8.3.5
   Succinate + Acetoacetyl-CoA => Succinyl-CoA + Acetoacetate  (cytosol)

Pentose and glucuronate interconversions
1. UTP:alpha-D-glucose-1-phosphate uridylyltransferase (rxn00213_c0), EC 2.7.7.9
   UTP + Glucose-1-phosphate <=> PPi + UDP-glucose  (cytosol)
   Genes: LBA0625 and LBA1719
2. L-Arabitol:NADP+ 1-oxidoreductase (rxn01291_c0), EC 1.1.1.21
   NADP + L-Lyxitol <=> NADPH + H+ + L-Arabinose  (cytosol)
   Genes: LBA1027

Lysine degradation
1. 6-Amino-2-oxohexanoate cyclation (rxn02916_c0)
   2-Oxo-6-aminocaproate => H2O + H+ + delta1-Piperideine-2-carboxylate  (cytosol)

Citric Acid Cycle
1. fumarate reductase (rxn08527_c0), EC 1.3.99.1
   Fumarate + Menaquinol 8 <=> Succinate + Menaquinone 8  (cytosol)
   Genes: LBA0062 and LBA0908 and LBA1411 and LBA0063 and LBA0064
2. fumarate reductase (rxn08528_c0), EC 1.3.99.1
   Fumarate + 2-Demethylmenaquinol 8 <=> Succinate + 2-Demethylmenaquinone 8  (cytosol)
   Genes: LBA0062 and LBA0908 and LBA1411 and LBA0063 and LBA0064

rubber biosynthesis
1. Farnesyl diphosphate:Isopentenyl diphosphate farnesyl cistransferase (rxn03843_c0), EC 2.5.1.-
   Isopentenyldiphosphate + Farnesyldiphosphate => PPi + H+ + trans,trans,cis-Geranylgeranyl diphosphate  (cytosol)
   Genes: LBA1266

glycerol degradation V
1. Phosphoenolpyruvate:glycerone phosphotransferase (rxn00745_c0), EC 2.7.1.121
   Phosphoenolpyruvate + Glycerone <=> Pyruvate + Glycerone-phosphate  (cytosol)
   Genes: LBA1435 or LBA1435 or LBA1434 or LBA1433

Glutathione metabolism
1. L-cysteinylglycine dipeptidase (rxn00650_c0), EC 3.4.11.1, 3.4.11.2, 3.4.11.23
   H2O + Cys-Gly <=> Glycine + L-Cysteine  (cytosol)
   Genes: LBA0623 or LBA1336
2. glutathione gamma-glutamylaminopeptidase (rxn00350_c0), EC 2.3.2.2, 3.4.19.13
   L-Glutamate + Cys-Gly => H2O + GSH  (cytosol)

heterolactic fermentation
1. rxn11040 (rxn11040_c0), EC 1.1.1.343, 1.1.1.44
   NAD + 6-Phospho-D-gluconate <=> NADH + CO2 + D-Ribulose5-phosphate  (cytosol)
   Genes: LBA1973

ATP biosynthesis
1. F(1)-ATPase (rxn10042_c0), EC 3.6.3.14, 7.1.2.2
   ADP [cytosol] + Phosphate [cytosol] + 4 H+ [extracellular space] <=> H2O [cytosol] + ATP [cytosol] + 3 H+ [cytosol]
   Genes: LBA0777 and LBA0775 and LBA0778 and LBA0776 and LBA0779

Carbohydrates and related molecules
1. 6-phospho-beta-glucosidase (rxn09992_c0)
   H2O + Salicin-6P => D-glucose-6-phosphate + Saligenin  (cytosol)
   Genes: LBA1574 and LBA0726 and LBA1366 and LBA0225 and LBA0881 and LBA0874 and LBA1706 and LBA0885

D-Alanine metabolism
1. alanine racemase (rxn00283_c0), EC 5.1.1.1
   L-Alanine <=> D-Alanine  (cytosol)
   Genes: LBA0269
2. D-AlanineD-Alanine ligase (ADP-forming) (rxn00851_c0), EC 6.3.2.4
   ATP + 2 D-Alanine => ADP + Phosphate + H+ + Ala-Ala  (cytosol)

Transport, extracellular
1. L-lactate reversible transport via proton symport (rxn05602_c0)
   H+ [extracellular space] + L-Lactate [extracellular space] <=> H+ [cytosol] + L-Lactate [cytosol]
   Genes: LBA1768
2. calcium transport in/out via proton antiporter (rxn05514_c0), EC 2.A.19.-.-
   Ca2+ [extracellular space] + H+ [cytosol] => Ca2+ [cytosol] + H+ [extracellular space]

Citrate cycle (TCA cycle)
1. (S)-malate hydro-lyase (fumarate-forming) (rxn00799_c0), EC 4.2.1.2
   L-Malate <=> H2O + Fumarate  (cytosol)
   Genes: LBA0907
2. Isocitrate:NAD+ oxidoreductase (decarboxylating) (rxn00505_c0), EC 1.1.1.286, 1.1.1.41
   NAD + Isocitrate => NADH + CO2 + 2-Oxoglutarate  (cytosol)

superpathway of methylglyoxal degradation
1. D-lactate dehydrogenase (rxn08783_c0), EC 1.1.-.-, 1.1.2.4, 1.1.5.-
   D-Lactate + Ubiquinone-8 => Pyruvate + Ubiquinol-8  (cytosol)
   Genes: LBA0055

aerobic respiration I (cytochrome c)
1. dihydronicotinamide adenine dinucleotide-coenzyme Q reductase (rxn08975_c0), EC 1.6.5.2, 1.6.5.3, 1.6.5.9
   NADH + H+ + Ubiquinone-8 => NAD + Ubiquinol-8  (cytosol)
   Genes: LBA1619 and LBA1620
2. fumarate reductase complex (i.e. FRD, involved in anaerobic respiration, repressed in aerobic respiration) (rxn09272_c0), EC 1.3.5.1, 1.3.99.1
   Succinate + Ubiquinone-8 <=> Fumarate + Ubiquinol-8  (cytosol)
   Genes: LBA0062 and LBA0908 and LBA1411 and LBA0063 and LBA0064

enterobacterial common antigen biosynthesis
1. UDP-N-acetyl-D-glucosamine:undecaprenyl-phosphate N-acetyl-D-glucosamine phosphotransferase (rxn08040_c0), EC 2.7.8.33
   UDP-N-acetylglucosamine + Undecaprenylphosphate <=> UMP + Undecaprenyl diphospho N-acetyl-glucosamine  (cytosol)
   Genes: LBA0668

Glycerolipid metabolism
1. ATP:glycerol 3-phosphotransferase (rxn00615_c0), EC 2.7.1.30
   ATP + Glycerol <=> ADP + H+ + Glycerol-3-phosphate  (cytosol)
   Genes: LBA1878
2. Glycerol:NAD+ oxidoreductase (rxn00763_c0), EC 1.1.1.-, 1.1.1.1, 1.1.1.21
   NAD + Glycerol <=> NADH + H+ + D-Glyceraldehyde  (cytosol)
   Genes: LBA0461 and LBA1114 and LBA0866

L-methionine salvage from L-homocysteine
1. S-methylmethionine homocysteine transmethylase (rxn08703_c0), EC 2.1.1.10
   Homocysteine + S-Methyl-L-methionine <=> 2 L-Methionine + H+  (cytosol)
   Genes: LBA1003

Carbon fixation pathways in prokaryotes
1. Succinate:(acceptor) oxidoreductase (rxn00288_c0), EC 1.3.99.1
   Fumarate + FADH2 => FAD + Succinate + H+  (cytosol)
   Genes: LBA0062 and LBA0908 and LBA1411 and LBA0063 and LBA0064

Channel-type facilitator
1. potassium transport out via proton antiport (rxn05596_c0), EC 2.A.37.-.-
   H+ [extracellular space] + K+ [cytosol] <=> H+ [cytosol] + K+ [extracellular space]
   Genes: LBA0999 or LBA0998

Nucleotide Metabolism
1. adenylate kinase (Inorganic triphosphate) (rxn10052_c0)
   AMP + Triphosphate <=> ADP + PPi  (cytosol)
   Genes: LBA0312

arsenic detoxification (mammals)
1. arsenite transporter via uniport (rxn05507_c0)
   Arsenite [cytosol] <=> Arsenite [extracellular space]
   Genes: LBA0098

superpathway of histidine, purine, and pyrimidine biosynthesis
1. (S)-dihydroorotate:quinone oxidoreductase (rxn08335_c0), EC 1.3.3.1, 1.3.5.2
   S-Dihydroorotate + Ubiquinone-8 => Orotate + Ubiquinol-8  (cytosol)
   Genes: LBA1384

sedoheptulose bisphosphate bypass
1. ATP:Sedoheptulose 7-phosphate 1-phosphotransferase (rxn01343_c0), EC 2.7.1.11
   ATP + Sedoheptulose7-phosphate <=> ADP + H+ + Sedoheptulose 1,7-bisphosphate  (cytosol)
   Genes: LBA0956

pentose phosphate pathway (oxidative branch) I
1. D-glucose-6-phosphate:NADP+ 1-oxidoreductase (rxn00604_c0), EC 1.1.1.363, 1.1.1.49
   NADP + D-glucose-6-phosphate <=> NADPH + H+ + 6-phospho-D-glucono-1-5-lactone  (cytosol)
   Genes: LBA0413

Transport, periplasmatic
1. cellobiose transport via PEP:Pyr PTS (rxn05518_c0)
   Phosphoenolpyruvate [cytosol] + CELB [extracellular space] <=> Pyruvate [cytosol] + cellobiose 6-phoshate [cytosol]
   Genes: (LBA0618 and LBA0879 and LBA1912 and LBA1369 and LBA0884 and LBA0491 and LBA0227) or LBA0876

superpathway of chorismate metabolism
1. GTP 7,8-8,9-dihydrolase (rxn00299_c0), EC 3.5.4.16
   H2O + GTP => Formate + H+ + 7,8-Dihydroneopterin 3'-triphosphate  (cytosol)
2. 1,4-dihydroxy-2-naphthoate octaprenyltransferase (rxn08333_c0), EC 2.5.1.74
   1-4-Dihydroxy-2-naphthoate + Farnesylfarnesylgeraniol => CO2 + PPi + 2-Demethylmenaquinol 8  (cytosol)

Fatty acid synthesis
1. Fatty acid biosynthesis (n-C18:0) (rxn10954_c0)
   8 H2O + 16 NADP + 7 CO2 + 7 ACP + Octadecanoyl-ACP => 16 NADPH + 15 H+ + Acetoacetyl-ACP + 7 Malonyl-acyl-carrierprotein-  (cytosol)

Cofactor Metabolism
1. 2-succinyl-6-hydroxy-2,4-cyclohexadiene-1-carboxylate synthase (rxn10626_c0)
   4-Oxobutanoate + Isochorismate => Pyruvate + SHCHC  (cytosol)

Teichoic acid biosynthesis
1. trans-hexaprenyltranstransferase (rxn03891_c0), EC 2.5.1.-, 2.5.1.30
   Isopentenyldiphosphate + all-trans-Hexaprenyl diphosphate => PPi + H+ + all-trans-Heptaprenyl diphosphate  (cytosol)

Fatty Acid Metabolism
1. stearoyl-CoA desaturase (n-C18:0CoA -> n-C18:1CoA) (rxn09458_c0)
   2 H2O + NADP + Octadecenoyl-CoA => NADPH + O2 + 2 H+ + strcoa  (cytosol)

Phenylpropanoid biosynthesis
1. trans-cinnamate,NADPH:oxygen oxidoreductase (4-hydroxylating) (rxn14020_c0), EC 1.14.13.11
   H2O + NADP + 4-Coumaroyl-CoA => NADPH + O2 + H+ + Cinnamoyl-CoA  (cytosol)
2. trans-Cinnamate:CoA ligase (AMP-forming) (rxn01613_c0), EC 6.2.1.-, 6.2.1.12
   PPi + AMP + H+ + Cinnamoyl-CoA => ATP + CoA + (E)-Cinnamate  (cytosol)

L-leucine degradation I
1. 4-methyl-2-oxopentanoate:NAD+ oxidoreductase (CoA-mehtylpropanoylating) (rxn01207_c0), EC 1.2.1.25
   NADH + CO2 + Isovaleryl-CoA => NAD + CoA + 4MOP  (cytosol)

L-lysine biosynthesis I
1. L-Aspartate-4-semialdehyde hydro-lyase (adding pyruvate and cyclizing) (rxn01644_c0), EC 4.2.1.52
   Pyruvate + L-Aspartate4-semialdehyde => 2 H2O + H+ + Dihydrodipicolinate  (cytosol)

Aminobenzoate degradation
1. Anthranilate,NADPH:oxygen oxidoreductase (1,2-hydroxylating, deaminating, decarboxylating) (rxn00595_c0), EC 1.14.12.1
   NADP + CO2 + NH3 + Catechol => NADPH + O2 + 3 H+ + Anthranilate  (cytosol)

superpathway of branched chain amino acid biosynthesis
1. ketol-acid reductoisomerase (2-Acetolactate) (rxn08764_c0), EC 1.1.1.86
   NADPH + H+ + 2-Aceto-2-hydroxybutanoate => NADP + 2,3-Dihydroxy-3-methylvalerate  (cytosol)

beta-Alanine metabolism
1. L-aspartate 1-carboxy-lyase (beta-alanine-forming) (rxn00346_c0), EC 4.1.1.11, 4.1.1.15
   L-Aspartate + H+ => CO2 + beta-Alanine  (cytosol)
2. (R)-Pantoate:beta-alanine ligase (AMP-forming) (rxn01791_c0), EC 6.3.2.1
   ATP + beta-Alanine + Pantoate => PPi + AMP + 2 H+ + PAN  (cytosol)

Valine, leucine and isoleucine biosynthesis
1. pyruvate:2-oxobutanoate acetaldehydetransferase (decarboxylating) (rxn08043_c0), EC 2.2.1.6
   Pyruvate + H+ + 2-Oxobutyrate => CO2 + 2-Aceto-2-hydroxybutanoate  (cytosol)
2. (R)-2,3-Dihydroxy-3-methylpentanoate hydro-lyase (rxn03437_c0), EC 4.2.1.9
   2,3-Dihydroxy-3-methylvalerate => H2O + 3MOP  (cytosol)

Fatty acid biosynthesis
1. FabH (rxn08766_c0), EC 2.3.1.180
   CoA + CO2 + Acetoacetyl-ACP => Acetyl-CoA + Malonyl-acyl-carrierprotein-  (cytosol)

Valine, leucine, and isoleucine metabolism
1. acyl-CoA dehydrogenase (isovaleryl-CoA) (rxn13659_c0), EC 1.3.99.10
   NADH + H+ + Dimethylacryloyl-CoA => NAD + Isovaleryl-CoA  (cytosol)